1776045.0 (lanl/friendlyNets): Peptidoglycan biosynthesis
Organism: Clostridium sp. C105KSO13
7 reactions and 5 genes.
The model file names no subsystems; reactions are grouped by the subsystem or pathway that their identifiers have in BiGG, VMH, KEGG or MetaCyc, so a group may be only a fragment of its pathway.

1. UDP-N-acetylmuramoyl-L-alanyl-D-glutamyl-L-lysine:alanyl-D-alanine, EC 6.3.2.10
   Ala-Ala + UDP-N-acetylmuramoyl-L-alanyl-gamma-D-glutamyl-L-lysine + ATP → ADP + Phosphate + H+ + UDPMurAc(oyl-L-Ala-D-gamma-Glu-L-Lys-D-Ala-D-Ala)  (cytosol)
   Genes: WP_089982865.1

2. UDPMurAc(oyl-L-Ala-D-gamma-Glu-L-Lys-D-Ala-D-Ala):undecaprenyl-phosphate phospho-N-acetylmuramoyl-pentapeptide-transferase, EC 2.7.8.13
   Undecaprenylphosphate + UDPMurAc(oyl-L-Ala-D-gamma-Glu-L-Lys-D-Ala-D-Ala) ⇌ MurAc(oyl-L-Ala-D-gamma-Glu-L-Lys-D-Ala-D-Ala)-diphospho- undecaprenol + UMP  (cytosol)
   Genes: WP_089983610.1

3. UDP-N-acetylmuramoyl-L-alanyl-gamma-D-glutamyl-meso-2,6-diaminopimeloyl-D-alanyl-D-alanine:undecaprenyl-phosphate phospho-N-acetylmuramoyl-pentapeptide-transferase, EC 2.7.8.13
   UDP-N-acetylmuramoyl-L-alanyl-D-glutamyl-6-carboxy-L-lysyl-D-alanyl- D-alanine + Undecaprenylphosphate ⇌ UMP + Undecaprenyl-diphospho-N-acetylmuramoyl-L-alanyl-D-glutamyl-meso-2-6-diaminopimeloyl-D-alanyl-D-alanine  (cytosol)
   Genes: WP_089983610.1

4. UDP-N-acetyl-D-glucosamine:undecaprenyl-diphospho-N-acetylmuramoyl-L-alanyl-gamma-D-glutamyl-meso-2,6-diaminopimeloyl-D-alanyl-D-alanine 4-beta-N-acetylglucosaminlytransferase, EC 2.4.1.227
   UDP-N-acetylglucosamine + Undecaprenyl-diphospho-N-acetylmuramoyl-L-alanyl-D-glutamyl-meso-2-6-diaminopimeloyl-D-alanyl-D-alanine ⇌ UDP + Undecaprenyl-diphospho-N-acetylmuramoyl--N-acetylglucosamine-L-ala-D-glu-meso-2-6-diaminopimeloyl-D-ala-D-ala  (cytosol)
   Genes: WP_089983868.1

5. UDP-N-acetyl-D-glucosamine:N-acetyl-alpha-D-muramyl(oyl-L-Ala-gamma-D-Glu-L-Lys-D-Ala-D-Ala)-diphosphoundecaprenol 4-beta-N-acetylglucosaminlytransferase, EC 2.4.1.227
   UDP-N-acetylglucosamine + MurAc(oyl-L-Ala-D-gamma-Glu-L-Lys-D-Ala-D-Ala)-diphospho- undecaprenol ⇌ UDP + Undecaprenyl-diphospho-N-acetylmuramoyl-(N-acetylglucosamine)-L-alanyl-gamma-D-glutamyl-L-lysyl-D-alanyl-D-alanine  (cytosol)
   Genes: WP_089983868.1

6. Undecaprenyl-diphospho-N-acetylmuramoyl-(N-acetylglucosamine)-L-alanyl-gamma-D-glutamyl-L-lysyl-D-alanyl-D-alanine:ammonia ligase (ADP-forming), EC 6.3.5.-
   Undecaprenyl-diphospho-N-acetylmuramoyl-(N-acetylglucosamine)-L-alanyl-gamma-D-glutamyl-L-lysyl-D-alanyl-D-alanine + ATP + NH3 → Undecaprenyl-diphospho-N-acetylmuramoyl-(N-acetylglucosamine)-L-alanyl-D-isoglutaminyl-L-lysyl-D-alanyl-D-alanine + ADP + Phosphate + H+  (cytosol)
   Genes: WP_089982150.1

7. Undecaprenyl-diphosphate phosphohydrolase, EC 3.6.1.27
   H2O + Bactoprenyl diphosphate → Phosphate + 2 H+ + Undecaprenylphosphate  (cytosol)
   Genes: WP_089982788.1

Genes: WP_089983868.1, WP_089983610.1, WP_089982150.1, WP_089982865.1, WP_089982788.1